bin27.mdl (vicru93/Community-scale-metabolic-modelling-in-AD), a genome-scale metabolic model of an organism or community that the file does not name: subsystems with one or two reactions
The model file names no subsystems; reactions are grouped by the subsystem or pathway that their identifiers have in BiGG, VMH, KEGG or MetaCyc, so a group may be only a fragment of its pathway.

- H2O + Isochorismate → Pyruvate + 2,3-Dihydroxy-2,3-dihydrobenzoate in the cytosol. Isochorismate pyruvate-hydrolase (EC 3.3.2.1), encoded by bin27.fa_assembly.RAST.CDS.1615 and bin27.fa_assembly.RAST.CDS.1615_mRNA.
Subsystem: Biosynthesis of siderophore group nonribosomal peptides

- NADPH + H+ + Acetoacetyl-CoA → NADP + (S)-3-Hydroxybutyryl-CoA in the cytosol. (S)-3-Hydroxybutanoyl-CoA:NADP+ oxidoreductase (EC 1.1.1.157), encoded by bin27.fa_assembly.RAST.CDS.845.
Subsystem: Benzoate degradation

- H2O + gly-asp-L ⇌ Glycine + L-Aspartate in the cytosol. aminopeptidase (EC 3.4.13.18), encoded by bin27.fa_assembly.RAST.CDS.1678 and bin27.fa_assembly.RAST.CDS.1805_mRNA and bin27.fa_assembly.RAST.CDS.1678_mRNA and bin27.fa_assembly.RAST.CDS.1805.
- H2O + gly-glu-L ⇌ L-Glutamate + Glycine in the cytosol. methionyl aminopeptidase, encoded by bin27.fa_assembly.RAST.CDS.1678 and bin27.fa_assembly.RAST.CDS.1805_mRNA and bin27.fa_assembly.RAST.CDS.1678_mRNA and bin27.fa_assembly.RAST.CDS.1805.
Subsystem: Amino Acid Metabolism

- D-Arabinose ⇌ D-Ribulose in the cytosol. D-arabinose aldose-ketose-isomerase (EC 5.3.1.3), encoded by bin27.fa_assembly.RAST.CDS.258.
Subsystem: D-arabinose degradation II

- S-Dihydroorotate + Menaquinone 8 → Orotate + Menaquinol 8 in the cytosol. dihydroorotic acid (menaquinone-8) (EC 1.3.3.1), encoded by bin27.fa_assembly.RAST.CDS.1635 and bin27.fa_assembly.RAST.CDS.1635_mRNA.
- H+ + dATP + GMP ⇌ GDP + dADP in the cytosol. guanylate kinase (GMP:dATP), encoded by bin27.fa_assembly.RAST.CDS.152_mRNA and bin27.fa_assembly.RAST.CDS.152.
Subsystem: Purine and Pyrimidine Biosynthesis

- dTDPglucose → H2O + dTDP-4-oxo-6-deoxy-D-glucose in the cytosol. dTDPglucose 4,6-hydro-lyase (EC 4.2.1.46), encoded by bin27.fa_assembly.RAST.CDS.1512_mRNA and bin27.fa_assembly.RAST.CDS.1512.
- NAD + L-Inositol ⇌ NADH + H+ + 2-Inosose in the cytosol. myo-Inositol:NAD+ 2-oxidoreductase (EC 1.1.1.18), encoded by (bin27.fa_assembly.RAST.CDS.500 and bin27.fa_assembly.RAST.CDS.1502 and bin27.fa_assembly.RAST.CDS.1502_mRNA and bin27.fa_assembly.RAST.CDS.374_mRNA and bin27.fa_assembly.RAST.CDS.257 and bin27.fa_assembly.RAST.CDS.325_mRNA and bin27.fa_assembly.RAST.CDS.1168 and bin27.fa_assembly.RAST.CDS.1168_mRNA and bin27.fa_assembly.RAST.CDS.1492 and bin27.fa_assembly.RAST.CDS.325 and bin27.fa_assembly.RAST.CDS.374 and bin27.fa_assembly.RAST.CDS.257_mRNA and bin27.fa_assembly.RAST.CDS.1492_mRNA and bin27.fa_assembly.RAST.CDS.500_mRNA) or (bin27.fa_assembly.RAST.CDS.1983_mRNA and bin27.fa_assembly.RAST.CDS.1983).
Subsystem: Streptomycin biosynthesis

- H2O + ATP + Selenomethionine → Phosphate + PPi + H+ + Se-Adenosylselenomethionine in the cytosol. ATP:L-selenomethione S-adenosyltransferase (EC 2.5.1.6), encoded by bin27.fa_assembly.RAST.CDS.205 and bin27.fa_assembly.RAST.CDS.205_mRNA.
Subsystem: Selenoamino acid metabolism

- L-Glutamate + L-3-Cyanoalanine ⇌ H2O + gamma-Glutamyl-beta-cyanoalanine in the cytosol. (5-Glutamyl)-peptide:amino-acid 5-glutamyltransferase (EC 2.3.2.2), encoded by bin27.fa_assembly.RAST.CDS.1439.
Subsystem: Cyanoamino acid metabolism

- H2O + Estrone 3-sulfate ⇌ Sulfate + H+ + Estrone in the cytosol. Estrone 3-sulfate sulfohydrolase (EC 3.1.6.1, 3.1.6.2), encoded by bin27.fa_assembly.RAST.CDS.1332 and bin27.fa_assembly.RAST.CDS.1114 and bin27.fa_assembly.RAST.CDS.1114_mRNA and bin27.fa_assembly.RAST.CDS.1332_mRNA.
Subsystem: Steroid hormone biosynthesis

- Pyruvate + L-Aspartate4-semialdehyde → 2 H2O + H+ + Dihydrodipicolinate in the cytosol. L-Aspartate-4-semialdehyde hydro-lyase (adding pyruvate and cyclizing) (EC 4.2.1.52), encoded by bin27.fa_assembly.RAST.CDS.1518 and bin27.fa_assembly.RAST.CDS.1518_mRNA.
Subsystem: L-lysine biosynthesis I

- Sedoheptulose 1,7-bisphosphate ⇌ Glycerone-phosphate + D-Erythrose4-phosphate in the cytosol. Sedoheptulose 1,7-bisphosphate D-glyceraldehyde-3-phosphate-lyase (EC 4.1.2.-, 4.1.2.13), encoded by bin27.fa_assembly.RAST.CDS.1505 and bin27.fa_assembly.RAST.CDS.1505_mRNA.
- D-fructose-6-phosphate + Glyceraldehyde3-phosphate ⇌ D-Xylulose5-phosphate + D-Erythrose4-phosphate in the cytosol. D-Fructose 6-phosphate:D-glyceraldehyde-3-phosphate glycolaldehyde transferase (EC 2.2.1.1), encoded by bin27.fa_assembly.RAST.CDS.1488_mRNA and bin27.fa_assembly.RAST.CDS.1488.
Subsystem: Carbon fixation in photosynthetic organisms

- ATP + Lipoate → PPi + Lipoyl-AMP in the cytosol. ATP:lipoate adenylyltransferase (EC 2.7.7.63), encoded by bin27.fa_assembly.RAST.CDS.1143 and bin27.fa_assembly.RAST.CDS.214_mRNA and bin27.fa_assembly.RAST.CDS.1143_mRNA and bin27.fa_assembly.RAST.CDS.214.
- ATP + (R)-Lipoic acid → PPi + Lipoyl-AMP in the cytosol. ATP:lipoate adenylyltransferase (EC 2.7.7.63), encoded by bin27.fa_assembly.RAST.CDS.1143 and bin27.fa_assembly.RAST.CDS.214_mRNA and bin27.fa_assembly.RAST.CDS.1143_mRNA and bin27.fa_assembly.RAST.CDS.214.
Subsystem: Lipoic acid metabolism

- H2O + two linked disacharide pentapeptide and tetrapeptide murein units (uncrosslinked, middle of chain) ⇌ D-Alanine + two linked disacharide tetrapeptide murein units (uncrosslinked, middle of chain) in the cytosol. murein D,D-carboxypeptidase (murein5p4p) (periplasm) (EC 3.4.16.4), encoded by bin27.fa_assembly.RAST.CDS.819_mRNA and bin27.fa_assembly.RAST.CDS.819.
- H2O + two disacharide linked murein units, pentapeptide crosslinked tetrapeptide (A2pm->D-ala) (middle of chain) ⇌ D-Alanine + two disacharide linked murein units, tetrapeptide corsslinked tetrapeptide (A2pm->D-ala) (middle of chain) in the cytosol. murein D,D-carboxypeptidase (murein5px4p) (periplasm) (EC 3.4.16.4), encoded by bin27.fa_assembly.RAST.CDS.819_mRNA and bin27.fa_assembly.RAST.CDS.819.
Subsystem: Murein Biosynthesis

- O2 + H2O2 → 2 H+ + 2 O2- in the cytosol. Superoxide:superoxide oxidoreductase (EC 1.15.1.1), encoded by bin27.fa_assembly.RAST.CDS.1926 and bin27.fa_assembly.RAST.CDS.1926_mRNA.
Subsystem: superoxide radicals degradation

- L-threo-3-Methylaspartate ⇌ NH3 + Mesaconate in the cytosol. L-threo-3-Methylaspartate ammonia-lyase (EC 4.3.1.2), encoded by bin27.fa_assembly.RAST.CDS.1429_mRNA and bin27.fa_assembly.RAST.CDS.1429.
- L-threo-3-Methylaspartate ⇌ L-Glutamate in the cytosol. L-threo-3-Methylaspartate carboxy-aminomethylmutase (EC 5.4.99.1), encoded by bin27.fa_assembly.RAST.CDS.1430_mRNA and bin27.fa_assembly.RAST.CDS.1430.
Subsystem: C5-Branched dibasic acid metabolism

- L-Lysine ⇌ L-beta-Lysine in the cytosol. L-Lysine 2,3-aminomutase (EC 5.4.3.2), encoded by bin27.fa_assembly.RAST.CDS.1093_mRNA and bin27.fa_assembly.RAST.CDS.1093.
- 2-Oxo-6-aminocaproate → H2O + H+ + delta1-Piperideine-2-carboxylate in the cytosol. 6-Amino-2-oxohexanoate cyclation, no gene assigned.
Subsystem: Lysine degradation

- Fumarate + Menaquinol 8 ⇌ Succinate + Menaquinone 8 in the cytosol. fumarate reductase (EC 1.3.99.1), encoded by bin27.fa_assembly.RAST.CDS.458 and bin27.fa_assembly.RAST.CDS.458_mRNA.
- Fumarate + 2-Demethylmenaquinol 8 ⇌ Succinate + 2-Demethylmenaquinone 8 in the cytosol. fumarate reductase (EC 1.3.99.1), encoded by bin27.fa_assembly.RAST.CDS.458 and bin27.fa_assembly.RAST.CDS.458_mRNA.
Subsystem: Citric Acid Cycle

- Phosphate + Acetyl-CoA ⇌ CoA + Acetylphosphate in the cytosol. acetyl-CoA:phosphate acetyltransferase (EC 2.3.1.8), encoded by bin27.fa_assembly.RAST.CDS.88 and bin27.fa_assembly.RAST.CDS.88_mRNA.
Subsystem: Taurine and hypotaurine metabolism

- H2O + L-Tryptophan → NH3 + Pyruvate + indol in the cytosol. L-tryptophan indole-lyase (deaminating; pyruvate-forming) (EC 4.1.99.1), encoded by bin27.fa_assembly.RAST.CDS.643_mRNA and bin27.fa_assembly.RAST.CDS.342 and bin27.fa_assembly.RAST.CDS.643 and bin27.fa_assembly.RAST.CDS.342_mRNA.
- 2-Amino-3-carboxymuconate semialdehyde → H2O + Quinolinate in the cytosol. rxn02989, no gene assigned.
Subsystem: Tryptophan metabolism

- ADP-L-glycero-D-manno-heptose + heptosyl-kdo2-lipidA ⇌ ADP + heptosyl-heptosyl-kdo2-lipidA in the cytosol. heptosyltransferase II (LPS core synthesis) (EC 2.-.-.-), encoded by (bin27.fa_assembly.RAST.CDS.567 and bin27.fa_assembly.RAST.CDS.567_mRNA) or bin27.fa_assembly.RAST.CDS.567.
Subsystem: Lipid A-core biosynthesis (E. coli K-12)

- NADH + H+ + Butanal → NAD + n-Butanol in the cytosol. rxn02527 (EC 1.1.1.-), encoded by bin27.fa_assembly.RAST.CDS.1002 and bin27.fa_assembly.RAST.CDS.1002_mRNA.
- ATP + CoA + Acetoacetate → PPi + AMP + H+ + Acetoacetyl-CoA in the cytosol. Acetoacetate:CoA ligase (AMP-forming) (EC 6.2.1.16), encoded by bin27.fa_assembly.RAST.CDS.1605_mRNA and bin27.fa_assembly.RAST.CDS.1605 and bin27.fa_assembly.RAST.CDS.917_mRNA and bin27.fa_assembly.RAST.CDS.917.
Subsystem: Butanoate metabolism

- Phosphoenolpyruvate + Glycerone ⇌ Pyruvate + Glycerone-phosphate in the cytosol. Phosphoenolpyruvate:glycerone phosphotransferase (EC 2.7.1.121), encoded by bin27.fa_assembly.RAST.CDS.502 and bin27.fa_assembly.RAST.CDS.502_mRNA.
Subsystem: glycerol degradation V

- NAD + 4 H+ + (3S)-3-Hydroxyadipyl-CoA ⇌ NADH + 3-Oxoadipyl-CoA in the cytosol. (S)-3-hydroxyacyl-CoA:NAD+ oxidoreductase (EC 1.1.1.157, 1.1.1.35), encoded by bin27.fa_assembly.RAST.CDS.845.
- 2-Oxoglutarate + L-Phenylalanine ⇌ L-Glutamate + Phenylpyruvate in the cytosol. L-Phenylalanine:2-oxoglutarate aminotransferase (EC 2.6.1.5, 2.6.1.1, 2.6.1.57, 2.6.1.9, 2.6.1.58), encoded by (bin27.fa_assembly.RAST.CDS.259 and bin27.fa_assembly.RAST.CDS.1499_mRNA and bin27.fa_assembly.RAST.CDS.1317_mRNA and bin27.fa_assembly.RAST.CDS.1499 and bin27.fa_assembly.RAST.CDS.1317) or bin27.fa_assembly.RAST.CDS.259 or (bin27.fa_assembly.RAST.CDS.699 and bin27.fa_assembly.RAST.CDS.699_mRNA).
Subsystem: Phenylalanine metabolism

- NAD + 6-Phospho-D-gluconate → NADH + CO2 + D-Ribulose5-phosphate in the cytosol. rxn11040 (EC 1.1.1.343, 1.1.1.44), encoded by bin27.fa_assembly.RAST.CDS.1858_mRNA and bin27.fa_assembly.RAST.CDS.1858.
Subsystem: heterolactic fermentation

- H2O + L-Methionine + trdox ⇌ trdrd + L-Methionine (R)-S-oxide in the cytosol. L-methionine:thioredoxin-disulfide S-oxidoreductase [L-methionine (R)-S-oxide-forming] (EC 1.8.4.14), encoded by bin27.fa_assembly.RAST.CDS.923 and bin27.fa_assembly.RAST.CDS.923_mRNA.
Subsystem: Methionine Metabolism

- NADH + H+ + Ubiquinone-8 → NAD + Ubiquinol-8 in the cytosol. dihydronicotinamide adenine dinucleotide-coenzyme Q reductase (EC 1.6.5.3, 1.6.5.2, 1.6.5.9), encoded by bin27.fa_assembly.RAST.CDS.221_mRNA and bin27.fa_assembly.RAST.CDS.221.
- Succinate + Ubiquinone-8 → Fumarate + Ubiquinol-8 in the cytosol. fumarate reductase complex (i.e. FRD, involved in anaerobic respiration, repressed in aerobic respiration) (EC 1.3.99.1, 1.3.5.1), encoded by bin27.fa_assembly.RAST.CDS.457_mRNA and bin27.fa_assembly.RAST.CDS.457 and bin27.fa_assembly.RAST.CDS.458 and bin27.fa_assembly.RAST.CDS.458_mRNA.
Subsystem: aerobic respiration I (cytochrome c)

- NADP + H2 → NADPH + H+ in the cytosol. hydrogen:NADP+ oxidoreductase (EC 1.12.1.3), encoded by bin27.fa_assembly.RAST.CDS.1920.
Subsystem: hydrogen oxidation III (anaerobic, NADP)

- 2-Inosose → H2O + DKDI in the cytosol. 2,4,6/3,5-Pentahydroxycyclohexanone hydro-lyase (EC 4.2.1.44), encoded by bin27.fa_assembly.RAST.CDS.1246_mRNA and bin27.fa_assembly.RAST.CDS.1246.
Subsystem: Inositol phosphate metabolism

- L-Aspartate + H+ → CO2 + beta-Alanine in the cytosol. L-aspartate 1-carboxy-lyase (beta-alanine-forming) (EC 4.1.1.11, 4.1.1.15), encoded by bin27.fa_assembly.RAST.CDS.480 and bin27.fa_assembly.RAST.CDS.480_mRNA.
- ATP + beta-Alanine + Pantoate → PPi + AMP + 2 H+ + PAN in the cytosol. (R)-Pantoate:beta-alanine ligase (AMP-forming) (EC 6.3.2.1), encoded by bin27.fa_assembly.RAST.CDS.479 and bin27.fa_assembly.RAST.CDS.479_mRNA.
Subsystem: beta-Alanine metabolism

- ATP + CoA + ocdca → PPi + AMP + H+ + strcoa in the cytosol. acyl-coenzyme A ligase (EC 6.2.1.3), encoded by bin27.fa_assembly.RAST.CDS.1605_mRNA and bin27.fa_assembly.RAST.CDS.1605 and bin27.fa_assembly.RAST.CDS.917_mRNA and bin27.fa_assembly.RAST.CDS.917.
- ATP + CoA + Myristic acid → PPi + AMP + H+ + Myristoyl-CoA in the cytosol. acyl-coenzyme A ligase (EC 6.2.1.3), encoded by bin27.fa_assembly.RAST.CDS.1605_mRNA and bin27.fa_assembly.RAST.CDS.1605 and bin27.fa_assembly.RAST.CDS.917_mRNA and bin27.fa_assembly.RAST.CDS.917.
Subsystem: long-chain fatty acid activation

- FAD + Succinate + H+ → Fumarate + FADH2 in the cytosol. Succinate:(acceptor) oxidoreductase (EC 1.3.99.1), encoded by bin27.fa_assembly.RAST.CDS.458 and bin27.fa_assembly.RAST.CDS.458_mRNA.
Subsystem: Carbon fixation pathways in prokaryotes

- H2O + 2-Oxepanone ⇌ H+ + 6-Hydroxyhexanoate in the cytosol. epsilon-Caprolactone lactonohydrolase (EC 3.1.1.17, 3.1.1.-), encoded by bin27.fa_assembly.RAST.CDS.1851_mRNA and bin27.fa_assembly.RAST.CDS.1851.
Subsystem: Caprolactam degradation

- UDP-glucose + D-glucose-6-phosphate ⇌ UDP + Trehalose 6-phosphate in the cytosol. UDPglucose:D-glucose-6-phosphate 1-alpha-D-glucosyltransferase (EC 2.4.1.15), encoded by bin27.fa_assembly.RAST.CDS.1775.
Subsystem: trehalose biosynthesis I

- H+ [extracellular space] + Uracil [extracellular space] ⇌ H+ [cytosol] + Uracil [cytosol]. Uracil permease (EC 2.A.40.-.-), encoded by bin27.fa_assembly.RAST.CDS.758 or bin27.fa_assembly.RAST.CDS.758.
Subsystem: Transport, periplasmatic

- H2O + 4-Nitrophenyl phosphate → Phosphate + PNP in the cytosol. 4-Nitrophenyl phosphate phosphohydrolase (EC 3.1.3.2, 3.1.3.41, 3.1.3.1), encoded by bin27.fa_assembly.RAST.CDS.647 and bin27.fa_assembly.RAST.CDS.1328_mRNA and bin27.fa_assembly.RAST.CDS.1328 and bin27.fa_assembly.RAST.CDS.647_mRNA.
Subsystem: Aminobenzoate degradation

- S-Dihydroorotate + Ubiquinone-8 → Orotate + Ubiquinol-8 in the cytosol. (S)-dihydroorotate:quinone oxidoreductase (EC 1.3.3.1, 1.3.5.2), encoded by bin27.fa_assembly.RAST.CDS.1635 and bin27.fa_assembly.RAST.CDS.1635_mRNA.
Subsystem: superpathway of histidine, purine, and pyrimidine biosynthesis

- ATP + Decanoate + ACP → PPi + AMP + H+ + Decanoyl-ACP in the cytosol. acyl-[acyl-carrier-protein] synthetase  (n-C10:0) (EC 6.2.1.20), encoded by bin27.fa_assembly.RAST.CDS.896_mRNA and bin27.fa_assembly.RAST.CDS.203_mRNA and bin27.fa_assembly.RAST.CDS.203 and bin27.fa_assembly.RAST.CDS.896.
Subsystem: 9-decynoate biosynthesis

- ATP + CoA + octadecenoate → PPi + AMP + Octadecenoyl-CoA in the cytosol. fatty-acid--CoA ligase (octadecenoate), encoded by bin27.fa_assembly.RAST.CDS.1605_mRNA and bin27.fa_assembly.RAST.CDS.1605 and bin27.fa_assembly.RAST.CDS.917_mRNA and bin27.fa_assembly.RAST.CDS.917.
Subsystem: Fatty acid activation

- L-Serine + H+ + Palmitoyl-CoA → CoA + CO2 + 3-Dehydrosphinganine in the cytosol. Palmitoyl-CoA:L-serine C-palmitoyltransferase (decarboxylating) (EC 2.3.1.50), encoded by bin27.fa_assembly.RAST.CDS.1425 and bin27.fa_assembly.RAST.CDS.1425_mRNA.
Subsystem: Sphingolipid metabolism

- NAD + CoA + Pyruvate → NADH + CO2 + Acetyl-CoA in the cytosol. pyruvate:NAD+ 2-oxidoreductase (CoA-acetylating) (EC 2.3.1.12, 1.2.4.1, 1.8.1.4, 1.2.1.-), encoded by bin27.fa_assembly.RAST.CDS.1220_mRNA and bin27.fa_assembly.RAST.CDS.81_mRNA and bin27.fa_assembly.RAST.CDS.83 and bin27.fa_assembly.RAST.CDS.81 and bin27.fa_assembly.RAST.CDS.82_mRNA and bin27.fa_assembly.RAST.CDS.1221_mRNA and bin27.fa_assembly.RAST.CDS.1220 and bin27.fa_assembly.RAST.CDS.82 and bin27.fa_assembly.RAST.CDS.1221 and bin27.fa_assembly.RAST.CDS.1272 and bin27.fa_assembly.RAST.CDS.1272_mRNA.
Subsystem: pyruvate fermentation to acetate and lactate I

- ADP [cytosol] + Phosphate [cytosol] + 4 H+ [extracellular space] ⇌ H2O [cytosol] + ATP [cytosol] + 3 H+ [cytosol]. F(1)-ATPase (EC 7.1.2.2, 3.6.3.14), encoded by bin27.fa_assembly.RAST.CDS.475_mRNA and bin27.fa_assembly.RAST.CDS.475.
Subsystem: ATP biosynthesis

- H2O + 1-Hydroxy-2-methyl-2-butenyl 4-diphosphate + Oxidized-flavodoxins ⇌ 2 H+ + 2-C-methyl-D-erythritol2-4-cyclodiphosphate + Reduced-flavodoxins in the cytosol. [c0] (EC 1.17.7.3), encoded by bin27.fa_assembly.RAST.CDS.864_mRNA and bin27.fa_assembly.RAST.CDS.864.
Subsystem: methylerythritol phosphate pathway I

- Octanoyl-ACP + Gcv-H ⇌ H+ + ACP + N(6)-octanoyl-L-lysine residue in the cytosol. octanoyl:GcvH transferase (EC 2.3.1.181), encoded by bin27.fa_assembly.RAST.CDS.1584_mRNA and bin27.fa_assembly.RAST.CDS.1584.
Subsystem: lipoate biosynthesis and incorporation III (Bacillus)

- NADP + Red-Thioredoxin ⇌ NADPH + H+ + Ox-Thioredoxin in the cytosol. NADPH-thioredoxin reductase (EC 1.8.1.9), encoded by bin27.fa_assembly.RAST.CDS.30 and bin27.fa_assembly.RAST.CDS.1263_mRNA and bin27.fa_assembly.RAST.CDS.30_mRNA and bin27.fa_assembly.RAST.CDS.1263.
Subsystem: thioredoxin pathway

- Phosphate + Maltotetraose ⇌ Glucose-1-phosphate + Amylotriose in the cytosol. maltodextrin phosphorylase (EC 2.4.1.1), encoded by bin27.fa_assembly.RAST.CDS.1335 and bin27.fa_assembly.RAST.CDS.1_mRNA and bin27.fa_assembly.RAST.CDS.1 and bin27.fa_assembly.RAST.CDS.1335_mRNA.
Subsystem: glycogen degradation I

- L-Cysteine + Sulfur-Carrier-Proteins-ThiI → L-Alanine + C15812 in the cytosol. cysteine:[ThiI sulfur-carrier protein]-L-cysteine sulfurtransferase desulfurase, encoded by bin27.fa_assembly.RAST.CDS.504.
Subsystem: thiazole component of thiamine diphosphate biosynthesis I

- NH3 [extracellular space] ⇌ NH3 [cytosol]. Ammonia transport via diffusion, no gene assigned.
Subsystem: Transport, Peroxisomal

- H2O + ATP + H+ → NH3 + ITP in the cytosol. ATP aminohydrolase (EC 3.5.4.18), no gene assigned.
Subsystem: Nucleotide Salvage Pathway

- O2 [extracellular space] → O2 [cytosol]. O2 transport via diffusion, no gene assigned.
Subsystem: Transport, Endoplasmic Reticular

- H+ + L-2-Amino-acetoacetate → CO2 + Aminoacetone in the cytosol. L-2-amino-3-oxobutanoate decarboxylation (spontaneous), no gene assigned.
Subsystem: aminopropanol phosphate biosynthesis II

- CO2 [extracellular space] ⇌ CO2 [cytosol]. CO2 transporter via diffusion, no gene assigned.
Subsystem: Transport, Vacuolar

- H2O2 + 2-Oxo-6-aminocaproate → H2O + CO2 + 5-Aminopentanoate in the cytosol. RXN-8243, no gene assigned.
Subsystem: L-lysine degradation VII

- CoA [extracellular space] → CoA [cytosol]. CoA transporter, no gene assigned.
Subsystem: Transport, Nuclear

- D-Ribulose5-phosphate → D-Arabinose5-phosphate in the cytosol. D-arabinose-5-phosphate aldose-ketose-isomerase (EC 5.3.1.13), no gene assigned.
Subsystem: superpathway of (Kdo)2-lipid A biosynthesis

- NADPH + NH3 + 2 H+ + tetrahydrodipicolinate → NADP + meso-2,6-Diaminopimelate in the cytosol. diaminopimelate dehydrogenase, no gene assigned.
Subsystem: Threonine and Lysine Metabolism

- all-trans-Hexaprenyl diphosphate + Isopentenyldiphosphate → PPi + H+ + all-trans-Heptaprenyl diphosphate in the cytosol. trans-hexaprenyltranstransferase (EC 2.5.1.-, 2.5.1.30), no gene assigned.
Subsystem: Teichoic acid biosynthesis

- 7 NADH + PPi + AMP + 8 Acetyl-CoA + 2 H+ + 6 FADH2 → 7 H2O + ATP + 7 NAD + 8 CoA + 6 FAD + hexadecenoate in the cytosol. Fatty acid oxidation (n-C16:1), no gene assigned.
- 2 NADPH + 3 H+ + Malonyl-CoA + Palmitate → H2O + 2 NADP + CoA + CO2 + ocdca in the cytosol. fatty acid synthase (n-C18:0), no gene assigned.
Subsystem: Fatty Acid Metabolism

- Farnesyldiphosphate + Isopentenyldiphosphate → trans,trans,cis-Geranylgeranyl diphosphate + PPi + H+ in the cytosol. Farnesyl diphosphate:Isopentenyl diphosphate farnesyl cistransferase (EC 2.5.1.-), no gene assigned.
Subsystem: rubber biosynthesis

- H2O + Adenosine 3-5-bisphosphate → Phosphate + AMP in the cytosol. Adenosine 3',5'-bisphosphate 3'-phosphohydrolase (EC 3.1.3.7), no gene assigned.
Subsystem: Cysteine Metabolism

- ATP + Glycerol → ADP + H+ + Glycerol-3-phosphate in the cytosol. ATP:glycerol 3-phosphotransferase (EC 2.7.1.30), no gene assigned.
Subsystem: Glycerolipid metabolism